NAD metabolism in Escherichia coli 201600 1
Subsystem of AGORA2 Escherichia coli 201600 1, a genome-scale metabolic model of Escherichia coli 201600 1, version 2.01. It holds 19 reactions and 26 genes.

reaction | equation | compartment | EC | gene rule | PMID
L-aspartate oxidase | L-aspartate + H2O + O2 → Hydrogen peroxide + Ammonium + Oxaloacetate | cytosol | 1.4.3.16 | EC2016001_RS16950 or WP_001094516.1 | -
L-aspartate oxidase | L-aspartate + Fumarate → H+ + Iminoaspartate + Succinate | cytosol | 1.4.3.16 | - | -
quinolinate synthase | Dihydroxyacetone phosphate + Iminoaspartate → 2 H2O + phosphate + quinolinate(2-) | cytosol | 4.1.99.- | 1116129.3.1193.peg | -
Nicotinate-Nucleotide Diphosphorylase (Carboxylating) | 2 H+ + 5-Phospho-alpha-D-ribose 1-diphosphate + quinolinate(2-) → CO2 + Nicotinate D-ribonucleotide + Diphosphate | cytosol | 2.4.2.19 | 1116129.3.524.peg | -
Nicotinate-Nucleotide Adenylyltransferase | ATP + H+ + Nicotinate D-ribonucleotide → Deamino-NAD+ + Diphosphate | cytosol | 2.7.7.1, 2.7.7.18 | 1116129.3.1091_4.peg | -
NAD synthase (nh3) | ATP + Deamino-NAD+ + Ammonium → AMP + H+ + NAD+ + Diphosphate | cytosol | 6.3.1.5, 6.3.5.1 | 1116129.3.2486.peg | -
NAD Synthase (Glutamine-Hydrolysing) | ATP + Deamino-NAD+ + L-glutamine + H2O → AMP + L-glutamate + H+ + NAD+ + Diphosphate | cytosol | 6.3.5.1 | WP_001459996.1 | -
Nicotinate-nucleotide dimethylbenzimidazole phosphoribosyltransferase | 5,6-Dimethylbenzimidazole + Nicotinate D-ribonucleotide → N1-(5-Phospho-alpha-D-ribosyl)-5,6-dimethylbenzimidazole + H+ + Nicotinate | cytosol | 2.4.2.21 | WP_001459858.1 or EC2016001_RS13795 | -
NAPRTase | H+ + Nicotinate + 5-Phospho-alpha-D-ribose 1-diphosphate → Nicotinate D-ribonucleotide + Diphosphate | cytosol | 2.4.2.11 | EC2016001_RS07740 or WP_001307697.1 | -
Nicotinate D-Ribonucleotide Phosphohydrolase | H2O + Nicotinate D-ribonucleotide → Nicotinate D-ribonucleoside + phosphate | cytosol | 3.1.3.-, 3.1.3.5 | EC2016001_RS04685 | -
nucleotide phosphatase | H+ + Nicotinate + alpha-D-Ribose 1-phosphate ⇌ Nicotinate D-ribonucleoside + phosphate | cytosol | 2.4.2.1 | EC2016001_RS01965 or (WP_000084573.1 or WP_000224879.1) | -
L-aspartate oxidase | L-aspartate + O2 → Hydrogen peroxide + H+ + Iminoaspartate | cytosol | 1.4.3.16 | 1116129.3.3395.peg | -
NAD Kinase | ATP + NAD+ → ADP + H+ + NADP+ | cytosol | 2.7.1.23 | EC2016001_RS17415 | -
NAD kinase (dTTP) | dTTP + NAD+ → dTDP + H+ + NADP+ | cytosol | 2.7.1.23 | EC2016001_RS17415 | -
nicotinamide-nucleotide adenylyltransferase | ATP + H+ + NMN → NAD+ + Diphosphate | cytosol | 2.7.7.1, 2.7.7.18 | EC2016001_RS01995 or EC2016001_RS05390 | -
NMN phosphatase | ADP + H+ + NMN → ATP + N-Ribosylnicotinamide | cytosol | 3.1.3.2 | EC2016001_RS01995 or EC2016001_RS02190 | -
Purine-Nucleoside Phosphorylase | phosphate + N-Ribosylnicotinamide ⇌ H+ + Nicotinamide + alpha-D-Ribose 1-phosphate | cytosol | 2.4.2.-, 2.4.2.1 | EC2016001_RS01965 or (WP_000084573.1 or WP_000224879.1) | -
nicotinamidase | H2O + Nicotinamide → Nicotinate + Ammonium | cytosol | 3.5.1.19 | EC2016001_RS12560 | -
NAD(P) transhydrogenase (B-specific) | NAD+ + NADPH ⇌ NADH + NADP+ | cytosol | 1.6.1.1 | (WP_001120810.1 or EC2016001_RS24675) or EC2016001_RS11460 or (WP_000014036.1 or EC2016001_RS11455) | -

Genes: EC2016001_RS16950, WP_001094516.1, 1116129.3.3395.peg, EC2016001_RS17415, 1116129.3.2486.peg, WP_001459996.1, EC2016001_RS07740, WP_001307697.1, EC2016001_RS01995, EC2016001_RS05390, EC2016001_RS02190, EC2016001_RS12560, 1116129.3.1091_4.peg, WP_001459858.1, EC2016001_RS13795, 1116129.3.524.peg, EC2016001_RS01965, WP_000084573.1, WP_000224879.1, EC2016001_RS04685, 1116129.3.1193.peg, WP_001120810.1, EC2016001_RS24675, EC2016001_RS11460, WP_000014036.1, EC2016001_RS11455